One subsystem of GCA_001729785.1 (dienerlab/2026_strain_course), a genome-scale metabolic model of an organism or community that the file does not name: 4 reactions and 2 genes.

- Phosphate + Trehalose 6-phosphate → D-glucose-6-phosphate + beta-D-Glucose 1-phosphate in the cytosol. trehalose 6-phosphate:phosphate b-D-glucosyltransferase (EC 2.4.1.216), encoded by CP017183_1_2349.
- beta-D-Glucose 1-phosphate ⇌ beta-D-Glucose 6-phosphate in the cytosol. beta-D-Glucose 1-phosphate 1,6-phosphomutase (EC 5.4.2.6), encoded by CP017183_1_2348.
- Phosphate + Trehalose 6-phosphate → beta-D-Glucose 1-phosphate + 6-O-phosphonato-alpha-D-glucopyranose in the cytosol. trehalose 6-phosphate:phosphate b-D-glucosyltransferase (EC 2.4.1.216), encoded by CP017183_1_2349.
- Phosphate + Trehalose 6-phosphate → beta-D-Glucose 1-phosphate + beta-D-Glucose 6-phosphate in the cytosol. trehalose 6-phosphate:phosphate beta-D-glucosyltransferase (EC 2.4.1.216), encoded by CP017183_1_2349.

Genes: CP017183_1_2348, CP017183_1_2349

Subsystem: trehalose degradation III